v4.1.2 (JBiaggi/GECKO): Glycolysis (part 2 of 2)
Organism: Yarrowia lipolytica
185 reactions and 49 genes.

92. aldehyde dehydrogenase (isobutyl alcohol, NAD) (y000183_EXP_3), EC 1.1.1.1
   0.00626569 prot_Q6C7T0 [cytoplasm] + H+ [mitochondrion] + isobutyraldehyde [mitochondrion] + NADH [mitochondrion] -> isobutanol [mitochondrion] + NAD [mitochondrion]
   Genes: YALI0D25630g
   Evidence: PMID 12499363
   Note: Reaction included due to orthology with S. cerevisiae gene, added by getModelFromHomology

93. aldehyde dehydrogenase (isobutyl alcohol, NAD) (y000183_EXP_4), EC 1.1.1.1
   0.00633759 prot_Q6C6P0 [cytoplasm] + H+ [mitochondrion] + isobutyraldehyde [mitochondrion] + NADH [mitochondrion] -> isobutanol [mitochondrion] + NAD [mitochondrion]
   Genes: YALI0E07766g
   Evidence: PMID 12499363
   Note: Reaction included due to orthology with S. cerevisiae gene, added by getModelFromHomology

94. aldehyde dehydrogenase (isobutyl alcohol, NAD) (y000183_EXP_5), EC 1.1.1.1
   0.00629725 prot_F2Z678 [cytoplasm] + H+ [mitochondrion] + isobutyraldehyde [mitochondrion] + NADH [mitochondrion] -> isobutanol [mitochondrion] + NAD [mitochondrion]
   Genes: YALI0E17787g
   Evidence: PMID 12499363
   Note: Reaction included due to orthology with S. cerevisiae gene, added by getModelFromHomology

95. aldehyde dehydrogenase (phenylacetaldehyde, NAD) (y000185_EXP_1), EC 1.2.1.3
   0.265773 prot_Q6CD79 + H2O + NAD + phenylacetaldehyde -> 2 H+ + NADH + phenylacetic acid  (cytoplasm)
   Genes: YALI0C03025g
   Evidence: PMID 8801420
   Note: Reaction included due to bidirectional BLAST with S. cerevisiae gene, added by getModelFromHomology

96. aldehyde dehydrogenase (phenylacetaldehyde, NAD) (y000185_EXP_2), EC 1.2.1.3
   0.295583 prot_Q6C9V7 + H2O + NAD + phenylacetaldehyde -> 2 H+ + NADH + phenylacetic acid  (cytoplasm)
   Genes: YALI0D07942g
   Evidence: PMID 8801420
   Note: Reaction included due to bidirectional BLAST with S. cerevisiae gene, added by getModelFromHomology

97. aldehyde dehydrogenase (phenylacetaldehyde, NAD) (y000185_EXP_3), EC 1.2.1.3
   0.314017 prot_Q6C7J6 + H2O + NAD + phenylacetaldehyde -> 2 H+ + NADH + phenylacetic acid  (cytoplasm)
   Genes: YALI0E00264g
   Evidence: PMID 8801420
   Note: Reaction included due to bidirectional BLAST with S. cerevisiae gene, added by getModelFromHomology

98. aldehyde dehydrogenase (phenylacetaldehyde, NAD) (y000185_EXP_4), EC 1.2.1.3
   0.311533 prot_Q6C2W9 + H2O + NAD + phenylacetaldehyde -> 2 H+ + NADH + phenylacetic acid  (cytoplasm)
   Genes: YALI0F04444g
   Evidence: PMID 8801420
   Note: Reaction included due to bidirectional BLAST with S. cerevisiae gene, added by getModelFromHomology

99. aldehyde dehydrogenase (tryptophol, NAD) (y000187_EXP_1), EC 1.1.1.1
   0.00624241 prot_Q6CGX5 [cytoplasm] + H+ [mitochondrion] + indol-3-ylacetaldehyde [mitochondrion] + NADH [mitochondrion] -> NAD [mitochondrion] + tryptophol [mitochondrion]
   Genes: YALI0A15147g
   Evidence: PMID 12499363
   Note: Reaction included due to orthology with S. cerevisiae gene, added by getModelFromHomology

100. aldehyde dehydrogenase (tryptophol, NAD) (y000187_EXP_2), EC 1.1.1.1
   0.00625338 prot_Q6CGT5 [cytoplasm] + H+ [mitochondrion] + indol-3-ylacetaldehyde [mitochondrion] + NADH [mitochondrion] -> NAD [mitochondrion] + tryptophol [mitochondrion]
   Genes: YALI0A16379g
   Evidence: PMID 12499363
   Note: Reaction included due to orthology with S. cerevisiae gene, added by getModelFromHomology

101. aldehyde dehydrogenase (tryptophol, NAD) (y000187_EXP_3), EC 1.1.1.1
   0.00626569 prot_Q6C7T0 [cytoplasm] + H+ [mitochondrion] + indol-3-ylacetaldehyde [mitochondrion] + NADH [mitochondrion] -> NAD [mitochondrion] + tryptophol [mitochondrion]
   Genes: YALI0D25630g
   Evidence: PMID 12499363
   Note: Reaction included due to orthology with S. cerevisiae gene, added by getModelFromHomology

102. aldehyde dehydrogenase (tryptophol, NAD) (y000187_EXP_4), EC 1.1.1.1
   0.00633759 prot_Q6C6P0 [cytoplasm] + H+ [mitochondrion] + indol-3-ylacetaldehyde [mitochondrion] + NADH [mitochondrion] -> NAD [mitochondrion] + tryptophol [mitochondrion]
   Genes: YALI0E07766g
   Evidence: PMID 12499363
   Note: Reaction included due to orthology with S. cerevisiae gene, added by getModelFromHomology

103. aldehyde dehydrogenase (tryptophol, NAD) (y000187_EXP_5), EC 1.1.1.1
   0.00629725 prot_F2Z678 [cytoplasm] + H+ [mitochondrion] + indol-3-ylacetaldehyde [mitochondrion] + NADH [mitochondrion] -> NAD [mitochondrion] + tryptophol [mitochondrion]
   Genes: YALI0E17787g
   Evidence: PMID 12499363
   Note: Reaction included due to orthology with S. cerevisiae gene, added by getModelFromHomology

104. Aminobutyraldehyde dehydrogenase (y000201_EXP_1), EC 1.2.1.5
   0.471204 prot_Q6CD79 [cytoplasm] + 4-aminobutanal [mitochondrion] + H2O [mitochondrion] + NAD [mitochondrion] -> gamma-aminobutyrate [mitochondrion] + 2 H+ [mitochondrion] + NADH [mitochondrion]
   Genes: YALI0C03025g

105. Aminobutyraldehyde dehydrogenase (y000201_EXP_2), EC 1.2.1.5
   1.49805 prot_Q6C9V7 [cytoplasm] + 4-aminobutanal [mitochondrion] + H2O [mitochondrion] + NAD [mitochondrion] -> gamma-aminobutyrate [mitochondrion] + 2 H+ [mitochondrion] + NADH [mitochondrion]
   Genes: YALI0D07942g

106. Aminobutyraldehyde dehydrogenase (y000201_EXP_3), EC 1.2.1.5
   4.99168 prot_Q6C7J6 [cytoplasm] + 4-aminobutanal [mitochondrion] + H2O [mitochondrion] + NAD [mitochondrion] -> gamma-aminobutyrate [mitochondrion] + 2 H+ [mitochondrion] + NADH [mitochondrion]
   Genes: YALI0E00264g

107. Aminobutyraldehyde dehydrogenase (y000201_EXP_4), EC 1.2.1.5
   1.03007 prot_Q6C2W9 [cytoplasm] + 4-aminobutanal [mitochondrion] + H2O [mitochondrion] + NAD [mitochondrion] -> gamma-aminobutyrate [mitochondrion] + 2 H+ [mitochondrion] + NADH [mitochondrion]
   Genes: YALI0F04444g

108. formaldehyde dehydrogenase (y000443), EC 1.1.1.-, 1.1.1.1, 1.1.1.284
   0.467364 prot_Q6C297 + formaldehyde + glutathione + NAD -> H+ + NADH + S-formylglutathione  (cytoplasm)
   Genes: YALI0F09603g
   Note: Reaction included due to orthology and bidirectional BLAST with S. cerevisiae gene, added by getModelFromHomology

109. glycine cleavage system (y000501), EC 1.4.4.2, 1.8.1.4, 2.1.2.10
   3.34138 prot_Q6C340 [cytoplasm] + 1.44593 prot_Q6C7J7 [cytoplasm] + 4.03215 prot_Q6C8C6 [cytoplasm] + 8.24963 prot_Q6CHE0 [cytoplasm] + L-glycine [mitochondrion] + NAD [mitochondrion] + THF [mitochondrion] -> 5,10-methylenetetrahydrofolate [mitochondrion] + ammonium [mitochondrion] + carbon dioxide [mitochondrion] + NADH [mitochondrion]
   Genes: YALI0E00242g and YALI0F02849g and YALI0D20768g and YALI0A09856g
   Note: Reaction included due to orthology and bidirectional BLAST with S. cerevisiae gene, added by getModelFromHomology, manual curated grRules

110. hexokinase (D-fructose:ATP) (y000533), EC 2.7.1.1
   0.26384 prot_F2Z672 + ATP + D-fructose -> ADP + D-fructose 6-phosphate + H+  (cytoplasm)
   Genes: YALI0B22308g
   Note: Reaction included due to bidirectional BLAST with S. cerevisiae gene, added by getModelFromHomology

111. glucose-6-phosphate isomerase (reversible) (y000467_REV), EC 5.3.1.9
   0.0264714 prot_Q6C2I1 + D-fructose 6-phosphate -> D-glucose 6-phosphate  (cytoplasm)
   Genes: YALI0F07711g
   Evidence: PMID 8435847
   Note: Reaction included due to orthology and bidirectional BLAST with S. cerevisiae gene, added by getModelFromHomology

112. glucose-6-phosphate isomerase (y000467), EC 5.3.1.9
   0.00622293 prot_Q6C2I1 + D-glucose 6-phosphate -> D-fructose 6-phosphate  (cytoplasm)
   Genes: YALI0F07711g
   Evidence: PMID 8435847
   Note: Reaction included due to orthology and bidirectional BLAST with S. cerevisiae gene, added by getModelFromHomology

113. phosphofructokinase (y000886), EC 2.7.1.11
   0.0807291 prot_P59680 + ATP + D-fructose 6-phosphate -> ADP + D-fructose 1,6-bisphosphate + H+  (cytoplasm)
   Genes: YALI0D16357g and YALI0D16357g
   Evidence: PMID 3007939
   Note: Reaction included due to bidirectional BLAST with S. cerevisiae gene, added by getModelFromHomology

114. fructose-bisphosphatase (y000449), EC 3.1.3.11
   2.08039 prot_Q6CGV1 + D-fructose 1,6-bisphosphate + H2O -> D-fructose 6-phosphate + phosphate  (cytoplasm)
   Genes: YALI0A15972g
   Note: Reaction included due to orthology and bidirectional BLAST with S. cerevisiae gene, added by getModelFromHomology

115. fructose-bisphosphate aldolase (y000450), EC 4.1.2.13
   0.172102 prot_Q6C4K5 + D-fructose 1,6-bisphosphate -> dihydroxyacetone phosphate + glyceraldehyde 3-phosphate  (cytoplasm)
   Genes: YALI0E26004g
   Evidence: PMID 8435847
   Note: Reaction included due to orthology and bidirectional BLAST with S. cerevisiae gene, added by getModelFromHomology

116. D-fructose 1-phosphate D-glyceraldehyde-3-phosphate-lyase (reversible) (y000322_REV), EC 4.1.2.13
   1.11824 prot_Q6C4K5 + D-glyceraldehyde + dihydroxyacetone phosphate -> D-fructose 1-phosphate  (cytoplasm)
   Genes: YALI0E26004g
   Note: Reaction included due to orthology and bidirectional BLAST with S. cerevisiae gene, added by getModelFromHomology

117. D-fructose 1-phosphate D-glyceraldehyde-3-phosphate-lyase (y000322), EC 4.1.2.13
   1.35305 prot_Q6C4K5 + D-fructose 1-phosphate -> D-glyceraldehyde + dihydroxyacetone phosphate  (cytoplasm)
   Genes: YALI0E26004g
   Note: Reaction included due to orthology and bidirectional BLAST with S. cerevisiae gene, added by getModelFromHomology

118. fructose-bisphosphate aldolase (reversible) (y000450_REV), EC 4.1.2.13
   0.77654 prot_Q6C4K5 + dihydroxyacetone phosphate + glyceraldehyde 3-phosphate -> D-fructose 1,6-bisphosphate  (cytoplasm)
   Genes: YALI0E26004g
   Evidence: PMID 8435847
   Note: Reaction included due to orthology and bidirectional BLAST with S. cerevisiae gene, added by getModelFromHomology

119. sedoheptulose 1,7-bisphosphate D-glyceraldehyde-3-phosphate-lyase (reversible) (y000990_REV), EC 4.1.2.13
   1.80982 prot_Q6C4K5 + D-erythrose 4-phosphate + dihydroxyacetone phosphate -> sedoheptulose 1,7-bisphosphate  (cytoplasm)
   Genes: YALI0E26004g
   Note: Reaction included due to orthology and bidirectional BLAST with S. cerevisiae gene, added by getModelFromHomology

120. sedoheptulose 1,7-bisphosphate D-glyceraldehyde-3-phosphate-lyase (y000990), EC 4.1.2.13
   1.25718 prot_Q6C4K5 + sedoheptulose 1,7-bisphosphate -> D-erythrose 4-phosphate + dihydroxyacetone phosphate  (cytoplasm)
   Genes: YALI0E26004g
   Note: Reaction included due to orthology and bidirectional BLAST with S. cerevisiae gene, added by getModelFromHomology

121. triose-phosphate isomerase (y001054), EC 5.3.1.1
   0.0148944 prot_Q6C2T9 + dihydroxyacetone phosphate -> glyceraldehyde 3-phosphate  (cytoplasm)
   Genes: YALI0F05214g
   Evidence: PMID 6759603
   Note: Reaction included due to orthology and bidirectional BLAST with S. cerevisiae gene, added by getModelFromHomology

122. glyceraldehyde-3-phosphate dehydrogenase (y000486), EC 1.2.1.12
   0.0717321 prot_Q6CCU7 + glyceraldehyde 3-phosphate + NAD + phosphate -> 1,3-bisphospho-D-glycerate + H+ + NADH  (cytoplasm)
   Genes: YALI0C06369g
   Evidence: PMID 3905788
   Note: Reaction included due to orthology and bidirectional BLAST with S. cerevisiae gene, added by getModelFromHomology

123. diphosphoglyceromutase (y000356), EC 5.4.2.11
   6.32824 prot_Q6CFX7 + 1,3-bisphospho-D-glycerate -> 2,3-bisphospho-D-glyceric acid + H+  (cytoplasm)
   Genes: YALI0B02728g
   Evidence: PMID 6313356
   Note: Reaction included due to orthology and bidirectional BLAST with S. cerevisiae gene, added by getModelFromHomology

124. diphosphoglyceromutase (reversible) (y000356_REV), EC 5.4.2.11
   1.39512 prot_Q6CFX7 + 2,3-bisphospho-D-glyceric acid + H+ -> 1,3-bisphospho-D-glycerate  (cytoplasm)
   Genes: YALI0B02728g
   Evidence: PMID 6313356
   Note: Reaction included due to orthology and bidirectional BLAST with S. cerevisiae gene, added by getModelFromHomology

125. glyceraldehyde-3-phosphate dehydrogenase (reversible) (y000486_REV), EC 1.2.1.12
   0.115421 prot_Q6CCU7 + 1,3-bisphospho-D-glycerate + H+ + NADH -> glyceraldehyde 3-phosphate + NAD + phosphate  (cytoplasm)
   Genes: YALI0C06369g
   Evidence: PMID 3905788
   Note: Reaction included due to orthology and bidirectional BLAST with S. cerevisiae gene, added by getModelFromHomology

126. triose-phosphate isomerase (reversible) (y001054_REV), EC 5.3.1.1
   0.182849 prot_Q6C2T9 + glyceraldehyde 3-phosphate -> dihydroxyacetone phosphate  (cytoplasm)
   Genes: YALI0F05214g
   Evidence: PMID 6759603
   Note: Reaction included due to orthology and bidirectional BLAST with S. cerevisiae gene, added by getModelFromHomology

127. phosphoglycerate kinase (y000892), EC 2.7.2.3
   0.0129132 prot_P29407 + 1,3-bisphospho-D-glycerate + ADP -> 3-phosphoglycerate + ATP  (cytoplasm)
   Genes: YALI0D12400g
   Evidence: PMID 6347186
   Note: Reaction included due to bidirectional BLAST with S. cerevisiae gene, added by getModelFromHomology

128. phosphoglycerate kinase (reversible) (y000892_REV), EC 2.7.2.3
   0.0351318 prot_P29407 + 3-phosphoglycerate + ATP -> 1,3-bisphospho-D-glycerate + ADP  (cytoplasm)
   Genes: YALI0D12400g
   Evidence: PMID 6347186
   Note: Reaction included due to bidirectional BLAST with S. cerevisiae gene, added by getModelFromHomology

129. phosphoglycerate mutase (y000893), EC 5.4.2.11
   0.0144439 prot_Q6CFX7 + 3-phosphoglycerate -> 2-phospho-D-glyceric acid  (cytoplasm)
   Genes: YALI0B02728g
   Evidence: PMID 3033435
   Note: Reaction included due to orthology and bidirectional BLAST with S. cerevisiae gene, added by getModelFromHomology

130. enolase (y000366), EC 4.2.1.11
   0.0571329 prot_Q6C1F3 + 2-phospho-D-glyceric acid -> H2O + phosphoenolpyruvate  (cytoplasm)
   Genes: YALI0F16819g
   Evidence: PMID 7520111
   Note: Reaction included due to orthology and bidirectional BLAST with S. cerevisiae gene, added by getModelFromHomology

131. enolase (reversible) (y000366_REV), EC 4.2.1.11
   0.385693 prot_Q6C1F3 + H2O + phosphoenolpyruvate -> 2-phospho-D-glyceric acid  (cytoplasm)
   Genes: YALI0F16819g
   Evidence: PMID 7520111
   Note: Reaction included due to orthology and bidirectional BLAST with S. cerevisiae gene, added by getModelFromHomology

132. phosphoglycerate mutase (reversible) (y000893_REV), EC 5.4.2.11
   1.21443 prot_Q6CFX7 + 2-phospho-D-glyceric acid -> 3-phosphoglycerate  (cytoplasm)
   Genes: YALI0B02728g
   Evidence: PMID 3033435
   Note: Reaction included due to orthology and bidirectional BLAST with S. cerevisiae gene, added by getModelFromHomology

133. pyruvate kinase (y000962), EC 2.7.1.40
   0.0678496 prot_P30614 + ADP + H+ + phosphoenolpyruvate -> ATP + pyruvate  (cytoplasm)
   Genes: YALI0F09185g
   Evidence: PMID 6185493
   Note: Reaction included due to orthology and bidirectional BLAST with S. cerevisiae gene, added by getModelFromHomology

134. pyruvate decarboxylase (y000959_EXP_1), EC 4.1.1.-, 4.1.1.1, 4.1.1.43, 4.1.1.74
   0.088858 prot_Q6CA04 + H+ + pyruvate -> acetaldehyde + carbon dioxide  (cytoplasm)
   Genes: YALI0D06930g

135. acetaldehyde condensation (y000095_EXP_1), EC 4.1.1.-, 4.1.1.1, 4.1.1.43, 4.1.1.74
   2.51248 prot_Q6CA04 + 2 acetaldehyde -> (R)-acetoin  (cytoplasm)
   Genes: YALI0D06930g
   Evidence: PMID 12902239

136. acetaldehyde condensation (y000095_EXP_2), EC 4.1.1.-, 4.1.1.1, 4.1.1.43, 4.1.1.74
   7.01179 prot_Q6C9L5 + 2 acetaldehyde -> (R)-acetoin  (cytoplasm)
   Genes: YALI0D10131g
   Evidence: PMID 12902239

137. pyruvate decarboxylase (acetoin-forming) (y000960_EXP_1), EC 4.1.1.-, 4.1.1.1, 4.1.1.43, 4.1.1.74
   0.088858 prot_Q6CA04 + acetaldehyde + H+ + pyruvate -> (R)-acetoin + carbon dioxide  (cytoplasm)
   Genes: YALI0D06930g
   Evidence: PMID 12902239

138. pyruvate decarboxylase (acetoin-forming) (y000960_EXP_2), EC 4.1.1.-, 4.1.1.1, 4.1.1.43, 4.1.1.74
   0.0841787 prot_Q6C9L5 + acetaldehyde + H+ + pyruvate -> (R)-acetoin + carbon dioxide  (cytoplasm)
   Genes: YALI0D10131g
   Evidence: PMID 12902239

139. alcohol dehydrogenase, (acetaldehyde to ethanol) (y002115_EXP_1), EC 1.1.1.1
   0.00293571 prot_Q6CGX5 + acetaldehyde + H+ + NADH -> ethanol + NAD  (cytoplasm)
   Genes: YALI0A15147g
   Evidence: PMID 12499363

140. alcohol dehydrogenase (ethanol to acetaldehyde) (y000163_EXP_1), EC 1.1.1.1
   0.003425 prot_Q6CGX5 + ethanol + NAD -> acetaldehyde + H+ + NADH  (cytoplasm)
   Genes: YALI0A15147g
   Evidence: PMID 12702265
   Note: Reaction included due to orthology with S. cerevisiae gene, added by getModelFromHomology

141. alcohol dehydrogenase, (acetaldehyde to ethanol) (y002115_EXP_2), EC 1.1.1.1
   0.00294087 prot_Q6CGT5 + acetaldehyde + H+ + NADH -> ethanol + NAD  (cytoplasm)
   Genes: YALI0A16379g
   Evidence: PMID 12499363

142. alcohol dehydrogenase (ethanol to acetaldehyde) (y000163_EXP_2), EC 1.1.1.1
   0.00343102 prot_Q6CGT5 + ethanol + NAD -> acetaldehyde + H+ + NADH  (cytoplasm)
   Genes: YALI0A16379g
   Evidence: PMID 12702265
   Note: Reaction included due to orthology with S. cerevisiae gene, added by getModelFromHomology

143. alcohol dehydrogenase, (acetaldehyde to ethanol) (y002115_EXP_3), EC 1.1.1.1
   0.00294667 prot_Q6C7T0 + acetaldehyde + H+ + NADH -> ethanol + NAD  (cytoplasm)
   Genes: YALI0D25630g
   Evidence: PMID 12499363

144. alcohol dehydrogenase (ethanol to acetaldehyde) (y000163_EXP_3), EC 1.1.1.1
   0.00343778 prot_Q6C7T0 + ethanol + NAD -> acetaldehyde + H+ + NADH  (cytoplasm)
   Genes: YALI0D25630g
   Evidence: PMID 12702265
   Note: Reaction included due to orthology with S. cerevisiae gene, added by getModelFromHomology

145. alcohol dehydrogenase, (acetaldehyde to ethanol) (y002115_EXP_4), EC 1.1.1.1
   0.00298048 prot_Q6C6P0 + acetaldehyde + H+ + NADH -> ethanol + NAD  (cytoplasm)
   Genes: YALI0E07766g
   Evidence: PMID 12499363

146. alcohol dehydrogenase (ethanol to acetaldehyde) (y000163_EXP_4), EC 1.1.1.1
   0.00347722 prot_Q6C6P0 + ethanol + NAD -> acetaldehyde + H+ + NADH  (cytoplasm)
   Genes: YALI0E07766g
   Evidence: PMID 12702265
   Note: Reaction included due to orthology with S. cerevisiae gene, added by getModelFromHomology

147. alcohol dehydrogenase, (acetaldehyde to ethanol) (y002115_EXP_5), EC 1.1.1.1
   0.00296151 prot_F2Z678 + acetaldehyde + H+ + NADH -> ethanol + NAD  (cytoplasm)
   Genes: YALI0E17787g
   Evidence: PMID 12499363

148. alcohol dehydrogenase (ethanol to acetaldehyde) (y000163_EXP_5), EC 1.1.1.1
   0.00345509 prot_F2Z678 + ethanol + NAD -> acetaldehyde + H+ + NADH  (cytoplasm)
   Genes: YALI0E17787g
   Evidence: PMID 12702265
   Note: Reaction included due to orthology with S. cerevisiae gene, added by getModelFromHomology

149. acetaldehyde dehydrogenase (y002116_EXP_1), EC 1.2.1.3
   0.0616875 prot_Q6CD79 + acetaldehyde + H2O + NAD -> acetate + H+ + NADH  (cytoplasm)
   Genes: YALI0C03025g
   Note: Reaction included due to bidirectional BLAST with S. cerevisiae gene, added by getModelFromHomology

150. acetaldehyde dehydrogenase (y002116_EXP_2), EC 1.2.1.3
   0.0615799 prot_Q6C9V7 + acetaldehyde + H2O + NAD -> acetate + H+ + NADH  (cytoplasm)
   Genes: YALI0D07942g
   Note: Reaction included due to bidirectional BLAST with S. cerevisiae gene, added by getModelFromHomology

151. acetaldehyde dehydrogenase (y002116_EXP_3), EC 1.2.1.3
   0.0654201 prot_Q6C7J6 + acetaldehyde + H2O + NAD -> acetate + H+ + NADH  (cytoplasm)
   Genes: YALI0E00264g
   Note: Reaction included due to bidirectional BLAST with S. cerevisiae gene, added by getModelFromHomology

152. acetaldehyde dehydrogenase (y002116_EXP_4), EC 1.2.1.3
   0.0649028 prot_Q6C2W9 + acetaldehyde + H2O + NAD -> acetate + H+ + NADH  (cytoplasm)
   Genes: YALI0F04444g
   Note: Reaction included due to bidirectional BLAST with S. cerevisiae gene, added by getModelFromHomology

153. pyruvate decarboxylase (y000959_EXP_2), EC 4.1.1.-, 4.1.1.1, 4.1.1.43, 4.1.1.74
   0.0841787 prot_Q6C9L5 + H+ + pyruvate -> acetaldehyde + carbon dioxide  (cytoplasm)
   Genes: YALI0D10131g

154. sedoheptulose bisphosphatase (y002126), EC 3.1.3.37
   1.82646 prot_Q6C9Q2 + sedoheptulose 1,7-bisphosphate -> phosphate + sedoheptulose 7-phosphate  (cytoplasm)
   Genes: YALI0D09229g
   Evidence: PMID 21663798, 22672422
   Note: Reaction included due to orthology and bidirectional BLAST with S. cerevisiae gene, added by getModelFromHomology

155. phosphofructokinase (s7p) (y000887), EC 2.7.1.11
   0.0807291 prot_P59680 + ATP + sedoheptulose 7-phosphate -> ADP + H+ + sedoheptulose 1,7-bisphosphate  (cytoplasm)
   Genes: YALI0D16357g and YALI0D16357g
   Note: Reaction included due to bidirectional BLAST with S. cerevisiae gene, added by getModelFromHomology

156. phosphoglucomutase (y000888), EC 5.4.2.2
   2.0542 prot_Q6C7B8 + D-glucose 6-phosphate -> D-glucose 1-phosphate  (cytoplasm)
   Genes: YALI0E02090g
   Evidence: PMID 18042468, 8119301
   Note: Reaction included due to orthology and bidirectional BLAST with S. cerevisiae gene, added by getModelFromHomology

157. phosphoglucomutase (reversible) (y000888_REV), EC 5.4.2.2
   1.24272 prot_Q6C7B8 + D-glucose 1-phosphate -> D-glucose 6-phosphate  (cytoplasm)
   Genes: YALI0E02090g
   Evidence: PMID 18042468, 8119301
   Note: Reaction included due to orthology and bidirectional BLAST with S. cerevisiae gene, added by getModelFromHomology

158. hexokinase (D-glucose:ATP) (y000534_EXP_1), EC 2.7.1.1, 2.7.1.2
   9.84265 prot_F2Z672 + ATP + D-glucose -> ADP + D-glucose 6-phosphate + H+  (cytoplasm)
   Genes: YALI0B22308g
   Evidence: PMID 6394965
   Note: Reaction included due to bidirectional BLAST with S. cerevisiae gene, added by getModelFromHomology

159. hexokinase (D-glucose:ATP) (y000534_EXP_2), EC 2.7.1.1, 2.7.1.2
   8.06771 prot_Q6C5S9 + ATP + D-glucose -> ADP + D-glucose 6-phosphate + H+  (cytoplasm)
   Genes: YALI0E15488g
   Evidence: PMID 6394965
   Note: Reaction included due to bidirectional BLAST with S. cerevisiae gene, added by getModelFromHomology

160. hexokinase (D-mannose:ATP) (y000535), EC 2.7.1.1
   0.26384 prot_F2Z672 + ATP + D-mannose -> ADP + D-mannose 6-phosphate + H+  (cytoplasm)
   Genes: YALI0B22308g
   Note: Reaction included due to bidirectional BLAST with S. cerevisiae gene, added by getModelFromHomology

161. indole-3-pyruvate decarboxylase (y000567_EXP_1), EC 4.1.1.-, 4.1.1.1, 4.1.1.43, 4.1.1.74
   2.0231 prot_Q6CA04 + H+ + indole-3-pyruvate -> carbon dioxide + indol-3-ylacetaldehyde  (cytoplasm)
   Genes: YALI0D06930g
   Evidence: PMID 12902239

162. aldehyde dehydrogenase (tryptophol, NAD) (y000186_EXP_1), EC 1.1.1.-, 1.1.1.1, 1.1.1.284
   0.00624241 prot_Q6CGX5 + H+ + indol-3-ylacetaldehyde + NADH -> NAD + tryptophol  (cytoplasm)
   Genes: YALI0A15147g
   Evidence: PMID 12702265
   Note: Reaction included due to orthology with S. cerevisiae gene, added by getModelFromHomology

163. aldehyde dehydrogenase (tryptophol, NAD) (y000186_EXP_2), EC 1.1.1.-, 1.1.1.1, 1.1.1.284
   0.00625338 prot_Q6CGT5 + H+ + indol-3-ylacetaldehyde + NADH -> NAD + tryptophol  (cytoplasm)
   Genes: YALI0A16379g
   Evidence: PMID 12702265
   Note: Reaction included due to orthology with S. cerevisiae gene, added by getModelFromHomology

164. aldehyde dehydrogenase (tryptophol, NAD) (y000186_EXP_3), EC 1.1.1.-, 1.1.1.1, 1.1.1.284
   0.00626569 prot_Q6C7T0 + H+ + indol-3-ylacetaldehyde + NADH -> NAD + tryptophol  (cytoplasm)
   Genes: YALI0D25630g
   Evidence: PMID 12702265
   Note: Reaction included due to orthology with S. cerevisiae gene, added by getModelFromHomology

165. aldehyde dehydrogenase (tryptophol, NAD) (y000186_EXP_4), EC 1.1.1.-, 1.1.1.1, 1.1.1.284
   0.00633759 prot_Q6C6P0 + H+ + indol-3-ylacetaldehyde + NADH -> NAD + tryptophol  (cytoplasm)
   Genes: YALI0E07766g
   Evidence: PMID 12702265
   Note: Reaction included due to orthology with S. cerevisiae gene, added by getModelFromHomology

166. aldehyde dehydrogenase (tryptophol, NAD) (y000186_EXP_5), EC 1.1.1.-, 1.1.1.1, 1.1.1.284
   0.00629725 prot_F2Z678 + H+ + indol-3-ylacetaldehyde + NADH -> NAD + tryptophol  (cytoplasm)
   Genes: YALI0E17787g
   Evidence: PMID 12702265
   Note: Reaction included due to orthology with S. cerevisiae gene, added by getModelFromHomology

167. aldehyde dehydrogenase (tryptophol, NAD) (y000186_EXP_6), EC 1.1.1.-, 1.1.1.1, 1.1.1.284
   0.32533 prot_Q6C297 + H+ + indol-3-ylacetaldehyde + NADH -> NAD + tryptophol  (cytoplasm)
   Genes: YALI0F09603g
   Evidence: PMID 12702265
   Note: Reaction included due to orthology with S. cerevisiae gene, added by getModelFromHomology

168. indole-3-pyruvate decarboxylase (y000567_EXP_2), EC 4.1.1.-, 4.1.1.1, 4.1.1.43, 4.1.1.74
   15.6152 prot_Q6C9L5 + H+ + indole-3-pyruvate -> carbon dioxide + indol-3-ylacetaldehyde  (cytoplasm)
   Genes: YALI0D10131g
   Evidence: PMID 12902239

169. phosphoenolpyruvate carboxykinase (y000884), EC 4.1.1.49
   0.453501 prot_Q6CBN4 + ATP + oxaloacetate -> ADP + carbon dioxide + phosphoenolpyruvate  (cytoplasm)
   Genes: YALI0C16995g
   Note: Reaction included due to orthology and bidirectional BLAST with S. cerevisiae gene, added by getModelFromHomology

170. pyruvate dehydrogenase (y000961), EC 1.2.4.1, 1.8.1.4, 2.3.1.12
   0.0248965 prot_Q6C0Y7 [cytoplasm] + 0.0205721 prot_Q6C4G4 [cytoplasm] + 0.0261443 prot_Q6C812 [cytoplasm] + 0.0303406 prot_Q6C8C6 [cytoplasm] + 0.0250149 prot_Q6CF67 [cytoplasm] + coenzyme A [mitochondrion] + NAD [mitochondrion] + pyruvate [mitochondrion] -> acetyl-CoA [mitochondrion] + carbon dioxide [mitochondrion] + NADH [mitochondrion]
   Genes: YALI0E27005g and YALI0F20702g and YALI0D20768g and YALI0B09845g and YALI0D23683g
   Evidence: PMID 8433986
   Note: Reaction included due to orthology and bidirectional BLAST with S. cerevisiae gene, added by getModelFromHomology, manual curated grRules

171. tetrahydrofolate aminomethyltransferase (y001030), EC 1.4.4.2, 1.8.1.4, 2.1.2.10
   0.854835 prot_Q6C340 [cytoplasm] + 0.369917 prot_Q6C7J7 [cytoplasm] + 1.03155 prot_Q6C8C6 [cytoplasm] + 2.11052 prot_Q6CHE0 [cytoplasm] + 5,10-methenyl-THF [mitochondrion] + H2O [mitochondrion] -> 5-formyltetrahydrofolic acid [mitochondrion] + H+ [mitochondrion]
   Genes: YALI0E00242g and YALI0F02849g and YALI0D20768g and YALI0A09856g
   Note: Reaction included due to orthology and bidirectional BLAST with S. cerevisiae gene, added by getModelFromHomology, manual curated grRules

172. glycine-cleavage complex (lipoamide) (y000504), EC 1.4.4.2, 1.8.1.4, 2.1.2.10
   0.0188281 prot_Q6C340 [cytoplasm] + 0.00814758 prot_Q6C7J7 [cytoplasm] + 0.0227204 prot_Q6C8C6 [cytoplasm] + 0.0464852 prot_Q6CHE0 [cytoplasm] + H+ [mitochondrion] + L-glycine [mitochondrion] + lipoamide [mitochondrion] -> carbon dioxide [mitochondrion] + S(8)-aminomethyldihydrolipoamide [mitochondrion]
   Genes: YALI0E00242g and YALI0F02849g and YALI0D20768g and YALI0A09856g
   Note: Reaction included due to orthology and bidirectional BLAST with S. cerevisiae gene, added by getModelFromHomology, manual curated grRules

173. glycine-cleavage system (lipoamide) (y000509), EC 1.4.4.2, 1.8.1.4, 2.1.2.10
   0.702061 prot_Q6C340 [cytoplasm] + 0.303806 prot_Q6C7J7 [cytoplasm] + 0.847197 prot_Q6C8C6 [cytoplasm] + 1.73334 prot_Q6CHE0 [cytoplasm] + S(8)-aminomethyldihydrolipoamide [mitochondrion] + THF [mitochondrion] -> 5,10-methylenetetrahydrofolate [mitochondrion] + ammonium [mitochondrion] + dihydrolipoamide [mitochondrion]
   Genes: YALI0E00242g and YALI0F02849g and YALI0D20768g and YALI0A09856g
   Note: Reaction included due to orthology and bidirectional BLAST with S. cerevisiae gene, added by getModelFromHomology, manual curated grRules

174. glycine-cleavage complex (lipoamide) (y000505), EC 1.2.4.2, 1.4.4.2, 1.8.1.4, 2.1.2.10, 2.3.1.61
   0.0656959 prot_Q6C340 [cytoplasm] + 0.0284289 prot_Q6C7J7 [cytoplasm] + 0.0792772 prot_Q6C8C6 [cytoplasm] + 0.162198 prot_Q6CHE0 [cytoplasm] + dihydrolipoamide [mitochondrion] + NAD [mitochondrion] -> H+ [mitochondrion] + lipoamide [mitochondrion] + NADH [mitochondrion]
   Genes: YALI0E00242g and YALI0F02849g and YALI0D20768g and YALI0A09856g
   Note: Reaction included due to orthology and bidirectional BLAST with S. cerevisiae gene, added by getModelFromHomology, manual curated grRules

175. oxoglutarate dehydrogenase (lipoamide) (y000832), EC 1.2.4.2, 1.8.1.4, 2.3.1.61
   0.169842 prot_Q6C3M8 [cytoplasm] + 0.0729137 prot_Q6C5L8 [cytoplasm] + 0.0792772 prot_Q6C8C6 [cytoplasm] + 2-oxoglutarate [mitochondrion] + H+ [mitochondrion] + lipoamide [mitochondrion] -> carbon dioxide [mitochondrion] + S(8)-succinyldihydrolipoamide [mitochondrion]
   Genes: YALI0E16929g and YALI0D20768g and YALI0E33517g
   Evidence: PMID 10224250
   Note: Reaction included due to bidirectional BLAST with S. cerevisiae gene, added by getModelFromHomology

176. oxoglutarate dehydrogenase (dihydrolipoamide S-succinyltransferase) (y000831), EC 1.2.4.2, 1.8.1.4, 2.3.1.61
   0.169842 prot_Q6C3M8 [cytoplasm] + 0.0729137 prot_Q6C5L8 [cytoplasm] + 0.0792772 prot_Q6C8C6 [cytoplasm] + coenzyme A [mitochondrion] + S(8)-succinyldihydrolipoamide [mitochondrion] -> dihydrolipoamide [mitochondrion] + succinyl-CoA [mitochondrion]
   Genes: YALI0E16929g and YALI0D20768g and YALI0E33517g
   Evidence: PMID 2178788
   Note: Reaction included due to bidirectional BLAST with S. cerevisiae gene, added by getModelFromHomology

177. glycine-cleavage complex (lipoylprotein) (y000506), EC 1.4.4.2, 1.8.1.4, 2.1.2.10
   3.34138 prot_Q6C340 [cytoplasm] + 1.44593 prot_Q6C7J7 [cytoplasm] + 4.03215 prot_Q6C8C6 [cytoplasm] + 8.24963 prot_Q6CHE0 [cytoplasm] + H+ [mitochondrion] + L-glycine [mitochondrion] + lipoylprotein [mitochondrion] -> carbon dioxide [mitochondrion] + S(8)-aminomethyldihydrolipoylprotein [mitochondrion]
   Genes: YALI0E00242g and YALI0F02849g and YALI0D20768g and YALI0A09856g
   Note: Reaction included due to orthology and bidirectional BLAST with S. cerevisiae gene, added by getModelFromHomology, manual curated grRules

178. glycine-cleavage complex (lipoylprotein) (y000507), EC 1.4.4.2, 1.8.1.4, 2.1.2.10
   3.41573 prot_Q6C340 [cytoplasm] + 1.47811 prot_Q6C7J7 [cytoplasm] + 4.12186 prot_Q6C8C6 [cytoplasm] + 8.43319 prot_Q6CHE0 [cytoplasm] + S(8)-aminomethyldihydrolipoylprotein [mitochondrion] + THF [mitochondrion] -> 5,10-methylenetetrahydrofolate [mitochondrion] + ammonium [mitochondrion] + dihydrolipoylprotein [mitochondrion]
   Genes: YALI0E00242g and YALI0F02849g and YALI0D20768g and YALI0A09856g
   Note: Reaction included due to orthology and bidirectional BLAST with S. cerevisiae gene, added by getModelFromHomology, manual curated grRules

179. glycine-cleavage complex (lipoylprotein) (y000508), EC 1.4.4.2, 1.8.1.4, 2.1.2.10
   0.0135923 prot_Q6C340 [cytoplasm] + 0.00588184 prot_Q6C7J7 [cytoplasm] + 0.0164022 prot_Q6C8C6 [cytoplasm] + 0.0335583 prot_Q6CHE0 [cytoplasm] + dihydrolipoylprotein [mitochondrion] + NAD [mitochondrion] -> H+ [mitochondrion] + lipoylprotein [mitochondrion] + NADH [mitochondrion]
   Genes: YALI0E00242g and YALI0F02849g and YALI0D20768g and YALI0A09856g
   Note: Reaction included due to orthology and bidirectional BLAST with S. cerevisiae gene, added by getModelFromHomology, manual curated grRules

180. phosphopentomutase (y000907_EXP_1), EC 5.4.2.2, 5.4.2.7
   1.01158 prot_Q6C7B8 + alpha-D-ribose 1-phosphate -> ribose-5-phosphate  (cytoplasm)
   Genes: YALI0E02090g
   Note: Reaction included due to orthology and bidirectional BLAST with S. cerevisiae gene, added by getModelFromHomology

181. phosphopentomutase (reversible) (y000907_REV_EXP_1), EC 5.4.2.2, 5.4.2.7
   1.94843 prot_Q6C7B8 + ribose-5-phosphate -> alpha-D-ribose 1-phosphate  (cytoplasm)
   Genes: YALI0E02090g
   Note: Reaction included due to orthology and bidirectional BLAST with S. cerevisiae gene, added by getModelFromHomology

182. phosphopentomutase (y000907_EXP_2), EC 5.4.2.2, 5.4.2.7
   7.97538 prot_Q6C7B1 + alpha-D-ribose 1-phosphate -> ribose-5-phosphate  (cytoplasm)
   Genes: YALI0E02244g
   Note: Reaction included due to orthology and bidirectional BLAST with S. cerevisiae gene, added by getModelFromHomology

183. phosphopentomutase (reversible) (y000907_REV_EXP_2), EC 5.4.2.2, 5.4.2.7
   6.40633 prot_Q6C7B1 + ribose-5-phosphate -> alpha-D-ribose 1-phosphate  (cytoplasm)
   Genes: YALI0E02244g
   Note: Reaction included due to orthology and bidirectional BLAST with S. cerevisiae gene, added by getModelFromHomology

184. UDPglucose 4-epimerase (y001070), EC 5.1.3.2, 5.1.3.3
   1.82136 prot_Q6C4H2 + UDP-D-glucose -> UDP-D-galactose  (cytoplasm)
   Genes: YALI0E26829g
   Note: Reaction included due to orthology and bidirectional BLAST with S. cerevisiae gene, added by getModelFromHomology

185. UDPglucose 4-epimerase (reversible) (y001070_REV), EC 5.1.3.2, 5.1.3.3
   1.82136 prot_Q6C4H2 + UDP-D-galactose -> UDP-D-glucose  (cytoplasm)
   Genes: YALI0E26829g
   Note: Reaction included due to orthology and bidirectional BLAST with S. cerevisiae gene, added by getModelFromHomology